Cardiolipin Biosynthesis CL(i-14:0/20:0/20:0/i-24:0) (SMP0246266, PW248026)

Organism: Homo sapiens
Category: Metabolite Pathway / Metabolic

Description:
Cardiolipin (CL) is an important component of the inner mitochondrial membrane where it constitutes about 20% of the total lipid composition. It is essential for the optimal function of numerous enzymes that are involved in mitochondrial energy metabolism (Wikipedia). Cardiolipin biosynthesis occurs mainly in the mitochondria, but there also exists an alternative synthesis route for CDP-diacylglycerol that takes place in the endoplasmic reticulum. This second route may supplement this pathway. All membrane-localized enzymes are coloured dark green in the image. First, dihydroxyacetone phosphate (or glycerone phosphate) from glycolysis is used by the cytosolic enzyme glycerol-3-phosphate dehydrogenase [NAD(+)] to synthesize sn-glycerol 3-phosphate. Second, the mitochondrial outer membrane enzyme glycerol-3-phosphate acyltransferase esterifies an acyl-group to the sn-1 position of sn-glycerol 3-phosphate to form 1-acyl-sn-glycerol 3-phosphate (lysophosphatidic acid or LPA). Third, the enzyme 1-acyl-sn-glycerol-3-phosphate acyltransferase converts LPA into phosphatidic acid (PA or 1,2-diacyl-sn-glycerol 3-phosphate) by esterifying an acyl-group to the sn-2 position of the glycerol backbone. PA is then transferred to the inner mitochondrial membrane to continue cardiolipin synthesis. Fourth, magnesium-dependent phosphatidate cytidylyltransferase catalyzes the conversion of PA into CDP-diacylglycerol. Fifth, CDP-diacylglycerol--glycerol-3-phosphate 3-phosphatidyltransferase synthesizes phosphatidylglycerophosphate (PGP). Sixth, phosphatidylglycerophosphatase and protein-tyrosine phosphatase dephosphorylates PGP to form phosphatidylglycerol (PG). Last, cardiolipin synthase catalyzes the synthesis of cardiolipin by transferring a phosphatidyl group from a second CDP-diacylglycerol to PG. It requires a divalent metal cation cofactor.

Reactions among these elements:
1. Dihydroxyacetone phosphate + NADH => Glycerol 3-phosphate + NAD; catalysed by Glycerol-3-phosphate dehydrogenase [NAD(+)], cytoplasmic (GPD1)
2. Isotetradecanoyl-CoA + Glycerol 3-phosphate => Coenzyme A + LysoPA(i-14:0/0:0); catalysed by Glycerol-3-phosphate acyltransferase (GPAM)

Proteins:
Glycerol-3-phosphate dehydrogenase [NAD(+)], cytoplasmic (GPD1, P21695); 1-Acyl-sn-glycerol-3-phosphate acyltransferase epsilon (AGPAT5, Q9NUQ2); Phosphatidate cytidylyltransferase 2 (CDS2, O95674); CDP-diacylglycerol--glycerol-3-phosphate 3-phosphatidyltransferase, mitochondrial (PGS1, Q32NB8); Phosphatidylglycerophosphatase and protein-tyrosine phosphatase 1 (PTPMT1, Q8WUK0); Cardiolipin synthase (CRLS1, Q9UJA2); Glycerol-3-phosphate acyltransferase

Genes in the diagram:
GPAM

Metabolites:
Coenzyme A; Cytidine monophosphate; Cytidine triphosphate; Dihydroxyacetone phosphate; Eicosanoyl-CoA; Glycerol 3-phosphate; Hydrogen Ion; Isotetradecanoyl-CoA; LysoPA(i-14:0/0:0); NAD; NADH; PG(16:0/16:0); Phosphate; Pyrophosphate; Water

References:
PMID 16678169, PMID 21173190, PMID 22409430, PMID 18238778, PMID 24549054, PMID 7772607, PMID 14702039, PMID 17974005